One subsystem of Model Exported from COBRA Toolbox (ashi198/FBA_analysis), a genome-scale metabolic model of an organism or community that the file does not name: 10 reactions and 12 genes.

1. arabinose-5-phosphate isomerase, EC 5.3.1.13
   D-ribulose 5-phosphate(2-) <-> D-Arabinose 5-phosphate  (cytoplasm)
   Genes: 1A01.fsa_assembly.RAST.CDS.2489

2. 2-deoxy-D-gluconate 3-dehydrogenase
   2-Deoxy-D-gluconate + NAD+ <-> 3-Dehydro-2-deoxy-D-gluconate + H+ + NADH  (cytoplasm)
   Genes: 1A01.fsa_assembly.RAST.CDS.2943

3. glucuronate isomerase (D-glucuronate), EC 5.3.1.12
   D-glucuronate <-> D-Fructuronate  (cytoplasm)
   Genes: 1A01.fsa_assembly.RAST.CDS.3458

4. Mannonate oxidoreductase, EC 1.1.1.57
   D-Mannonate + NAD+ <-> D-Fructuronate + H+ + NADH  (cytoplasm)
   Genes: 1A01.fsa_assembly.RAST.CDS.3459

5. glucuronate isomerase (D-galacturonate), EC 5.3.1.12
   D-Galacturonate <-> D-Tagaturonate  (cytoplasm)
   Genes: 1A01.fsa_assembly.RAST.CDS.3458

6. D-mannonate hydrolyase, EC 4.2.1.8
   D-Mannonate -> 2-Dehydro-3-deoxy-D-gluconate + H2O  (cytoplasm)
   Genes: 1A01.fsa_assembly.RAST.CDS.3464

7. 2-dehydro-3-deoxygluconokinase, EC 2.7.1.178, 2.7.1.45
   2-Dehydro-3-deoxy-D-gluconate + ATP -> 2-Dehydro-3-deoxy-D-gluconate 6-phosphate + ADP + H+  (cytoplasm)
   Genes: 1A01.fsa_assembly.RAST.CDS.2116 or 1A01.fsa_assembly.RAST.CDS.3382 or 1A01.fsa_assembly.RAST.CDS.3457 or 1A01.fsa_assembly.RAST.CDS.3444

8. 2-deoxy-D-gluconate 3-dehydrogenase
   2-Dehydro-3-deoxy-D-gluconate + NAD+ <-> 2,5-Diketo-3-deoxy-D-gluconate + H+ + NADH  (cytoplasm)
   Genes: 1A01.fsa_assembly.RAST.CDS.2943

9. ATP:D-ribulose-5-phosphate 1-phosphotransferase
   ATP + D-ribulose 5-phosphate(2-) <-> ADP + H+ + D-Ribulose 1,5-bisphosphate  (cytoplasm)
   Genes: 1A01.fsa_assembly.RAST.CDS.2389

10. UDPglucoseNAD+ oxidoreductase
   H2O + 2 NAD+ + UDPglucose <-> 3 H+ + 2 NADH + UDP-D-glucuronate  (cytoplasm)
   Genes: 1A01.fsa_assembly.RAST.CDS.732 or 1A01.fsa_assembly.RAST.CDS.756

Subsystem: Pentose and glucuronate interconversions